One subsystem of Path2Models BMID000000141217, a genome-scale metabolic model of Comamonas testosteroni (strain CNB-2): 4 reactions and 7 genes.
The model assigns no subsystems; reactions are grouped by the KEGG pathway of their KEGG reaction, so a group may be only a fragment of its pathway. Arrows are two-way because the pipeline did not curate directions.

- H(+) + dTDP-4-dehydro-6-deoxy-L-mannose(2-) + NADPH <-> NADP(+) + dTDP-6-deoxy-beta-L-mannose in the intracellular. dTDP-6-deoxy-L-talose:NADP+ 4-oxidoreductase (EC 1.1.1.133, 1.1.1.134), encoded by CtCNB1_2761. KEGG R02776, R02777.
- dTDP-4-dehydro-6-deoxy-L-mannose(2-) <-> dTDP-4-dehydro-6-deoxy-alpha-D-glucose in the intracellular. dTDP-4-dehydro-6-deoxy-D-glucose 3,5-epimerase (EC 5.1.3.13), encoded by CtCNB1_2759 or CtCNB1_4228. KEGG R06514.
- H2O + dTDP-4-dehydro-6-deoxy-alpha-D-glucose <-> dTDP-alpha-D-glucose in the intracellular. dTDPglucose 4,6-hydro-lyase (EC 4.2.1.46), encoded by CtCNB1_2762 or CtCNB1_4232. KEGG R06513.
- H(+) + diphosphate(3-) + dTDP-alpha-D-glucose <-> H(+) + dTTP(3-) + alpha-D-glucose 1-phosphate(2-) in the intracellular. dTTP:alpha-D-glucose-1-phosphate thymidylyltransferase (EC 2.7.7.24, 2.7.7.33), encoded by CtCNB1_2760 or CtCNB1_4229. KEGG R02328.

Genes: CtCNB1_2761, CtCNB1_2759, CtCNB1_4228, CtCNB1_2762, CtCNB1_4232, CtCNB1_2760, CtCNB1_4229

Subsystem: Polyketide sugar unit biosynthesis